AGORA2 Acinetobacter radioresistens TG02010: Purine synthesis
Organism: Acinetobacter radioresistens TG02010
12 reactions and 13 genes.

1. adenylsuccinate lyase (ADSL1r), EC 4.3.2.2
   N6-(1,2-Dicarboxyethyl)-AMP <-> AMP + Fumarate  (cytosol)
   Genes: (B802_RS0112895 or WP_005015038.1) or (B802_RS0112895 or WP_005015038.1)

2. adenylosuccinate lyase (ADSL2r), EC 4.3.2.2
   (S)-2-[5-Amino-1-(5-phospho-D-ribosyl)imidazole-4-carboxamido]succinate <-> 5-Amino-1-(5-Phospho-D-ribosyl)imidazole-4-carboxamide + Fumarate  (cytosol)
   Genes: (B802_RS0112895 or WP_005015038.1) or (WP_005015038.1 or B802_RS0112895)

3. Phosphoribosylaminoimidazolecarboxamide Formyltransferase (AICART), EC 2.1.2.3
   10-Formyltetrahydrofolate + 5-Amino-1-(5-Phospho-D-ribosyl)imidazole-4-carboxamide <-> 5-Formamido-1-(5-phospho-D-ribosyl)imidazole-4-carboxamide + 5,6,7,8-Tetrahydrofolate  (cytosol)
   Genes: 1221310.3.2729_12.peg

4. IMP Cyclohydrolase (IMPC), EC 2.1.2.3, 3.5.4.10
   H2O + IMP <-> 5-Formamido-1-(5-phospho-D-ribosyl)imidazole-4-carboxamide  (cytosol)
   Genes: 1221310.3.2729_12.peg

5. Glutamine Phosphoribosyldiphosphate Amidotransferase (GLUPRT), EC 2.4.2.14
   L-glutamine + H2O + 5-Phospho-alpha-D-ribose 1-diphosphate -> L-glutamate + Diphosphate + 5-Phospho-beta-D-ribosylamine  (cytosol)
   Genes: 1221310.3.2744.peg

6. phosphoribosylglycinamide synthetase (PRAGS), EC 6.3.4.13
   ATP + Glycine + 5-Phospho-beta-D-ribosylamine -> ADP + N1-(5-Phospho-D-ribosyl)glycinamide + H+ + phosphate  (cytosol)
   Genes: 1221310.3.2730.peg

7. phosphoribosylglycinamide formyltransferase, irreversible (GARFTi), EC 2.1.2.2
   10-Formyltetrahydrofolate + N1-(5-Phospho-D-ribosyl)glycinamide -> N2-Formyl-N1-(5-phospho-D-ribosyl)glycinamide + H+ + 5,6,7,8-Tetrahydrofolate  (cytosol)
   Genes: 1221310.3.1045_3.peg or 1221310.3.308_4.peg

8. Phosphoribosylformylglycinamidine Synthase (PRFGS), EC 6.3.5.3
   ATP + N2-Formyl-N1-(5-phospho-D-ribosyl)glycinamide + L-glutamine + H2O -> ADP + 2-(Formamido)-N1-(5-phospho-D-ribosyl)acetamidine + L-glutamate + H+ + phosphate  (cytosol)
   Genes: 1221310.3.1070_5_6.peg or 1221310.3.1070_5_6.peg

9. phosphoribosylaminoimidazole synthase (PRAIS), EC 6.3.3.1
   ATP + 2-(Formamido)-N1-(5-phospho-D-ribosyl)acetamidine -> ADP + 5-amino-1-(5-phospho-D-ribosyl)imidazole + 2 H+ + phosphate  (cytosol)
   Genes: 1221310.3.1046_8.peg

10. Phosphoribosylaminoimidazole carboxylase (AIRC4), EC 4.1.1.21
   5-amino-1-(5-phospho-D-ribosyl)imidazole + ATP + Bicarbonate -> 5-amino-1-(5-phospho-D-ribosyl)imidazole-4-carboxylate + ADP + H+ + phosphate  (cytosol)
   Genes: 1221310.3.2106_9.peg

11. phosphoribosylaminoimidazolesuccinocarboxamide synthase (PRASCSi), EC 6.3.2.6
   5-amino-1-(5-phospho-D-ribosyl)imidazole-4-carboxylate + L-aspartate + ATP -> (S)-2-[5-Amino-1-(5-phospho-D-ribosyl)imidazole-4-carboxamido]succinate + ADP + H+ + phosphate  (cytosol)
   Genes: 1221310.3.2207_10.peg

12. GAR transformylase-T (GART), EC 2.1.2.-
   ATP + Formate + N1-(5-Phospho-D-ribosyl)glycinamide -> ADP + N2-Formyl-N1-(5-phospho-D-ribosyl)glycinamide + H+ + phosphate  (cytosol)
   Genes: B802_RS0101590 or WP_017400621.1